Primary bile acid biosynthesis in Amylolactobacillus amylophilus DSM 20533 = JCM 1125
Subsystem of Lactobacillus amylophilus DSM 20533 = JCM 1125 (Tjmoutinho/Lactobacillus), a genome-scale metabolic model of Amylolactobacillus amylophilus DSM 20533 = JCM 1125. It holds 6 reactions and 2 genes.
The model file names no subsystems; reactions are grouped by the subsystem or pathway that their identifiers have in BiGG, VMH, KEGG or MetaCyc, so a group may be only a fragment of its pathway.

- H2O + Taurochenodeoxycholate <=> Taurine + Chenodiol in the cytosol. chenodeoxycholoyltaurine amidohydrolase (EC 3.5.1.24, 3.5.1.74), encoded by 1423721_._7_._peg_._1237.
- H2O + Taurocholate <=> Taurine + Cholate in the cytosol. Taurocholate amidohydrolase (EC 3.5.1.24), encoded by 1423721_._7_._peg_._1237.
- H2O + Glycocholate <=> Glycine + Cholate in the cytosol. Glycocholate amidohydrolase (EC 3.5.1.24), encoded by 1423721_._7_._peg_._1237.
- H2O + Glycochenodeoxycholate <=> Glycine + Chenodiol in the cytosol. Glycochenodeoxycholate amidohydrolase (EC 3.5.1.24), encoded by 1423721_._7_._peg_._1237.
- Propionyl-CoA + Choloyl-CoA <=> CoA + 3alpha,7alpha,12alpha-Trihydroxy-5beta-24-oxocholestanoyl-CoA in the cytosol. 3alpha,7alpha,12alpha-trihydroxy-5beta-cholanoyl-CoA:propanoyl-CoA C-acyltransferase (EC 2.3.1.176), encoded by 1423721_._7_._peg_._1163.
- Propionyl-CoA + Chenodeoxycholoyl-CoA <=> CoA + 3alpha,7alpha-Dihydroxy-5beta-24-oxocholestanoyl-CoA in the cytosol. Propanoyl-CoA:acetyl-CoA C-acyltransferase (EC 2.3.1.176), encoded by 1423721_._7_._peg_._1163.

Genes: 1423721_._7_._peg_._1237, 1423721_._7_._peg_._1163